One subsystem of newmethylococcus (xinlia/BuildGEM), a genome-scale metabolic model of an organism or community that the file does not name: 6 reactions and 7 genes.

1. methaneselenol:NADP+ oxidoreductase, EC 1.8.1.9
   2 Hydron + 2 Reduced nicotinamide adenine dinucleotide phosphate + Methylseleninate => 2 H2O + 2 NADP+ + Methylselenol  (cytoplasm)
   Genes: MCA1694

2. Selenocystathionine L-homocysteine-lyase (deaminating), EC 4.4.1.8
   H2O + L-Selenocystathionine => pyruvic acid + Ammonia + Selenohomocysteine  (cytoplasm)
   Genes: MCA1021

3. 5-methyltetrahydropteroyltri-L-glutamate:L-selenohomocysteine Se-methyltransferase, EC 2.1.1.13, 2.1.1.14
   5-Methyltetrahydropteroyltri-L-glutamate + Selenohomocysteine => L-Selenomethionine + Tetrahydropteroyltri-L-glutamate  (cytoplasm)
   Genes: MCA1545 or MCA2260

4. ATP:selenate adenylyltransferase, EC 2.7.7.4
   ATP + Selenic acid => Diphosphoric acid + Adenosine-5'-phosphoselenate  (cytoplasm)
   Genes: MCA2628 and MCA2629

5. L-selenocysteine selenide-lyase (L-alanine-forming), EC 4.4.1.16
   Reduced nicotinamide adenine dinucleotide + L-Selenocysteine => NAD+ + L-Alanine + Selenide  (cytoplasm)
   Genes: MCA0989

6. Hydrogen selenide:NADP+ oxidoreductase, EC 1.8.1.9
   5 Hydron + 3 Reduced nicotinamide adenine dinucleotide phosphate + Selenite => 3 H2O + 3 NADP+ + Selenide  (cytoplasm)
   Genes: MCA1694

Genes: MCA1694, MCA1545, MCA2260, MCA1021, MCA2628, MCA2629, MCA0989

Subsystem: Selenocompound metabolism